Smeli (Unsaif/metabolic_modelling_advancements): Exchange and demand reactions
Organism: Sinorhizobium meliloti 1021
194 reactions.

Boundary reactions, extracellular space, both ways: D-Glucose; H2O; 2',3'-Cyclic AMP; 2',3'-Cyclic CMP; 2',3'-Cyclic GMP; 2',3'-Cyclic UMP; 2-Dehydro-D-gluconate; H+; 2 Hydroxymethyl phenol; D-Glycerate 2-phosphate; L-Leucine; 3'-AMP; 3'-cmp; 3'-GMP; 3 Hydroxyphenylacetic acid; 3-Methylbutanoic acid; 3-Oxoadipate; 3-Phospho-D-glycerate; 3'-UMP; 4-Hydroxybenzaldehyde; 4-Hydroxybenzoate; L-Alanine; 4-Hydroxy-L-threonine; Chloride; 5-Methylthio-D-ribose; Dextrin; L-Arabinose; Acetaldehyde; Acetate; Choline; N-Acetylneuraminate; Cis-Aconitate; Phosphate; Ammonium; Adenine; L-Malate; D-Alanine; L-Glutamine; Glycine; L-Threonine; L-Arginine; Allantoin; Cys-Gly; Maltose; Maltotriose; N-Acetyl-D-glucosamine(anhydrous)N-Acetylmuramic acid; D Arabinose; Fe3+; L-Lysine; Ornithine; L-Aspartate; Arsenite; Arsenate; Potassium; L-Proline; Cellobiose; Methanol; R R 2 3 Butanediol; Butanesulfonate; Butanesulfonate; Butyrate (n-C4:0); Benzaldehyde; Benzoate; Calcium; 1,5-Diaminopentane; Choline sulfate; N,N'-diacetylchitobiose; Magnesium; Mn2+; Co2+; Zinc; Succinate; Formate; Cold adapted KDO(2)-lipid (A); Oxalate; CO2; Cu2+; Cu+; O2; L-Glutamate; Diacetyl; Decanoate (n-C10:0); Deoxyribose; 1-deoxy-D-xylulose; Phosphoethanolamine KDO(2)-lipid (A); D-Galacturonate; Ethanolamine; Ethanesulfonate; Ethanesulfonate; Ethanol; H2; Fe2+; Fe-enterobactin; Formamide; D-Fructose; Fructoselysine; L-Fucose; Fumarate; Sn-Glycero-3-phosphocholine; Sn-Glycero-3-phospho-1-inositol; Glycerophosphoserine; D-Galactose; D-Galactonate; D-Galactarate; D-Gluconate; D-Glucarate; D-Glucuronate; Glycerol 3-phosphate; Glycine betaine; Glycerol 2-phosphate; Glycerol; Guanosine; Guanine; Hydrogen sulfide; Hexanesulfonate; L-Histidine; 4-Hydroxyphenylacetate; Hypoxanthine; Taurine; Isobutyrate; Isocitrate; L-Isoleucine; Myo-Inositol; Isethionic acid; Isethionate; KDO(2)-lipid IV(A); Alpha L Arabinan; Lactose; L-Lactate; D-Malate; Maltoheptaose; Maltotetraose; Mannotetraose; Two linked disacharide pentapeptide murein units (uncrosslinked, middle of chain); Two disacharide linked murein units, pentapeptide crosslinked tetrapeptide (A2pm->D-ala) (middle of chain); Three disacharide linked murein units (pentapeptide crosslinked tetrapeptide (A2pm->D-ala) tetrapeptide corsslinked tetrapeptide (A2pm->D-ala)) (middle of chain); Two disacharide linked murein units, tetrapeptide corsslinked tetrapeptide (A2pm->D-ala) (middle of chain); Three disacharide linked murein units (tetrapeptide crosslinked tetrapeptide (A2pm->D-ala) & tetrapeptide corsslinked tetrapeptide (A2pm->D-ala)) (middle of chain); Two linked disacharide pentapeptide and tetrapeptide murein units (uncrosslinked, middle of chain); Two linked disacharide tetrapeptide murein units (uncrosslinked, middle of chain); Two linked disacharide tetrapeptide and tripeptide murein units (uncrosslinked, middle of chain); Two linked disacharide pentapeptide and tripeptide murein units (uncrosslinked, middle of chain); Melibiose; L-Methionine; Molybdate; Methanesulfonate; NMN; Nitrite; N Ribosylnicotinamide C11H15N2O5; Nitrate.
Boundary reactions, extracellular space, both ways: Nitric oxide; Oxaloacetate; Undecaprenyl diphosphate galactose-rhamnose-mannose-abequose-acetyl; Octanoate (n-C8:0); Orotate; Phenylacetic acid; Phthiocerol dimycocerosate A (Mtb); Propionate (n-C3:0); Phenylpropanoate; L-Prolinylglycine; Putrescine; Pyridoxine; Pyruvate; Sulfate; Urate; L-Valine; Raffinose; Spermidine; D-Ribose; L-Rhamnose; Salmochelin-S4; Salicin; D-Sorbitol; Shikimate; Sulfite; Sulfur; Sucrose; Sulfoacetate; D-tartrate; L-tartrate; Tetrathionate; Trehalose; Thiosulfate; Uracil; Xanthine; D-Xylose; L-Xylulose.
Boundary reactions, cytosol, leaves the system: 2-Octaprenyl-6-hydroxyphenol; 4-Hydroxy-benzyl alcohol; 5'-deoxyribose; Bis-molybdopterin guanine dinucleotide; Heme O; Lipoate (protein bound); Siroheme.